Glutathione metabolism in Companilactobacillus farciminis
Subsystem of Lactobacillus farciminis strain CNCM-I-3699-S (Tjmoutinho/Lactobacillus), a genome-scale metabolic model of Companilactobacillus farciminis. It holds 4 reactions and 4 genes.
The model file names no subsystems; reactions are grouped by the subsystem or pathway that their identifiers have in BiGG, VMH, KEGG or MetaCyc, so a group may be only a fragment of its pathway.

- H2O + Cys-Gly <-> Glycine + L-Cysteine in the cytosol. L-cysteinylglycine dipeptidase (EC 3.4.11.1, 3.4.11.2, 3.4.11.23), encoded by 1612_._27_._peg_._1368 or 1612_._27_._peg_._2130.
- L-Glutamate + Cys-Gly -> H2O + GSH in the cytosol. glutathione gamma-glutamylaminopeptidase (EC 2.3.2.2, 3.4.19.13), no gene assigned.
- H2O2 + 2 GSH -> 2 H2O + Oxidized glutathione in the cytosol. Glutathione:hydrogen-peroxide oxidoreductase (EC 1.11.1.9), encoded by 1612_._27_._peg_._1203 or 1612_._27_._peg_._1203.
- 2 GSH + H2S2O3 <-> H+ + Sulfite + Oxidized glutathione + H2S in the cytosol. Thiosulfate:thiol sulfurtransferase (EC 2.8.1.3), encoded by 1612_._27_._peg_._2238.